# De Novo Triacylglycerol Biosynthesis TG(21:0/a-13:0/i-21:0) (SMP0105914, PW106955)

Organism: Rattus norvegicus
Category: Metabolic

## Description
A triglyceride (TG, triacylglycerol, TAG, or triacylglyceride) is an ester derived from glycerol and three fatty acids. Triglycerides are the main constituents of body fat in humans and other animals, as well as vegetable fat. They are also present in the blood to enable the bidirectional transference of adipose fat and blood glucose from the liver, and are a major component of human skin oils (Wikipedia). De novo biosynthesis of triglycerides is also known as the phosphatidic acid pathway, and it is mainly associated with the liver and adipose tissue. All membrane-localized enzymes are coloured dark green in the image. First, dihydroxyacetone phosphate (or glycerone phosphate) from glycolysis is used by the cytosolic enzyme glycerol-3-phosphate dehydrogenase [NAD(+)] to synthesize sn-glycerol 3-phosphate. Second, the mitochondrial outer membrane enzyme glycerol-3-phosphate acyltransferase esterifies an acyl-group to the sn-1 position of sn-glycerol 3-phosphate to form 1-acyl-sn-glycerol 3-phosphate (lysophosphatidic acid or LPA). The next three steps are localized to the endoplasmic reticulum membrane. The enzyme 1-acyl-sn-glycerol-3-phosphate acyltransferase converts LPA into phosphatidic acid (1,2-diacyl-sn-glycerol 3-phosphate) by esterifying an acyl-group to the sn-2 position of the glycerol backbone. Next, magnesium-dependent phosphatidate phosphatase catalyzes the conversion of phosphatidic acid into diacylglycerol. Last, the enzyme diacylglycerol O-acyltransferase synthesizes triacylglycerol from diacylglycerol and a fatty acyl-CoA.

## Proteins
Glycerol-3-phosphate dehydrogenase [NAD(+)] (Gpd1l, D3ZAP9); Glycerol-3-phosphate acyltransferase 2, mitochondrial (Gpat2, D3ZI76); 1-acylglycerol-3-phosphate O-acyltransferase 1; Lipin 2; Diacylglycerol O-acyltransferase 1 (Dgat1, Q9ERM3)

## Metabolites
Anteisotridecanoyl-CoA; Coenzyme A; DG(21:0/a-13:0/0:0); Dihydroxyacetone phosphate; Glycerol 3-phosphate; Heneicosanoyl-CoA; Hydrogen Ion; Isoheneicosanoyl-CoA; LPA(21:0/0:0); NAD; NADH; PA(21:0/a-13:0); Phosphate; TG(21:0/a-13:0/i-21:0); Water

## Steps
1. NADH + Dihydroxyacetone phosphate + Hydrogen Ion => NAD + Glycerol 3-phosphate; enzyme: Glycerol-3-phosphate dehydrogenase [NAD(+)], cytoplasmic (Gpd1l)
2. Heneicosanoyl-CoA + Glycerol 3-phosphate => Coenzyme A + LPA(21:0/0:0); enzyme: Glycerol-3-phosphate acyltransferase 2, mitochondrial (Gpat2)
3. Transport: LPA(21:0/0:0) [Mitochondrial Outer Membrane] => LPA(21:0/0:0) [Endoplasmic Reticulum Membrane]
4. Anteisotridecanoyl-CoA + LPA(21:0/0:0) => Coenzyme A + PA(21:0/a-13:0); enzyme: 1-acylglycerol-3-phosphate O-acyltransferase 1
5. Water + PA(21:0/a-13:0) => DG(21:0/a-13:0/0:0) + Phosphate; enzyme: Lipin 2
6. DG(21:0/a-13:0/0:0) + Isoheneicosanoyl-CoA => Coenzyme A + TG(21:0/a-13:0/i-21:0); enzyme: Diacylglycerol O-acyltransferase (Dgat1)

## Linked pathways
Glycolysis via Dihydroxyacetone phosphate